Pathway: Metabolic pathways - Stutzerimonas stutzeri ATCC 17588 = LMG 11199 (part 1 of 8)
KEGG pathway psz01100
Organism: Stutzerimonas stutzeri ATCC 17588 = LMG 11199 (Prokaryotes > Bacteria > other Gammaproteobacteria > Stutzerimonas)
Derived from the reference map by orthology, which does not show that the pathway is active here.
Class: Pathway map

Fatty acid biosynthesis, elongation (module M00083, complete in this genome)
1) Acetyl-[acyl-carrier protein] + Malonyl-[acyl-carrier protein] <=> Acetoacetyl-[acp]. Acetyl-[acyl-carrier protein] + Malonyl-[acyl-carrier protein] <=> Acetoacetyl-[acp] + CO2 + Acyl-carrier protein (R04355, EC 2.3.1.179, 2.3.1.41). Catalysed by 3-oxoacyl-[acyl-carrier-protein] synthase I: fabB (PSTAB_1789); 3-oxoacyl-[acyl-carrier-protein] synthase II: fabF (PSTAB_2601).
2) Acetoacetyl-[acp] <=> (3R)-3-Hydroxybutanoyl-[acyl-carrier protein]. (3R)-3-Hydroxybutanoyl-[acyl-carrier protein] + NADP+ <=> Acetoacetyl-[acp] + NADPH + H+ (R04533, EC 1.1.1.100). Catalysed by 3-oxoacyl-[acyl-carrier protein] reductase: PSTAB_1898, fabG (PSTAB_2603), speA (PSTAB_3196).
3) (3R)-3-Hydroxybutanoyl-[acyl-carrier protein] <=> But-2-enoyl-[acyl-carrier protein]. (3R)-3-Hydroxybutanoyl-[acyl-carrier protein] <=> But-2-enoyl-[acyl-carrier protein] + H2O (R04428, EC 4.2.1.59). Catalysed by 3-hydroxyacyl-[acyl-carrier protein] dehydratase / trans-2-decenoyl-[acyl-carrier protein] isomerase: fabA (PSTAB_1790); 3-hydroxyacyl-[acyl-carrier-protein] dehydratase: fabZ (PSTAB_1452).
4) But-2-enoyl-[acyl-carrier protein] <=> Butyryl-[acp]. Butyryl-[acp] + NAD+ <=> But-2-enoyl-[acyl-carrier protein] + NADH + H+ (R04429, EC 1.3.1.9). Catalysed by enoyl-[acyl-carrier protein] reductase I: fabI (PSTAB_2147). Alternatively: Butyryl-[acp] + NADP+ <=> But-2-enoyl-[acyl-carrier protein] + NADPH + H+ (R04430, EC 1.3.1.10). Catalysed by enoyl-[acyl-carrier protein] reductase I: fabI.
5) Butyryl-[acp] + Malonyl-[acyl-carrier protein] <=> 3-Oxohexanoyl-[acp]. Butyryl-[acp] + Malonyl-[acyl-carrier protein] <=> 3-Oxohexanoyl-[acp] + CO2 + Acyl-carrier protein (R04952, EC 2.3.1.179, 2.3.1.41). Catalysed by 3-oxoacyl-[acyl-carrier-protein] synthase I: fabB; 3-oxoacyl-[acyl-carrier-protein] synthase II: fabF.
6) 3-Oxohexanoyl-[acp] <=> (3R)-3-Hydroxyhexanoyl-[acyl-carrier protein]. (3R)-3-Hydroxyhexanoyl-[acyl-carrier protein] + NADP+ <=> 3-Oxohexanoyl-[acp] + NADPH + H+ (R04953, EC 1.1.1.100). Catalysed by 3-oxoacyl-[acyl-carrier protein] reductase: PSTAB_1898, fabG, speA.
7) (3R)-3-Hydroxyhexanoyl-[acyl-carrier protein] <=> trans-Hex-2-enoyl-[acp]. (3R)-3-Hydroxyhexanoyl-[acyl-carrier protein] <=> trans-Hex-2-enoyl-[acp] + H2O (R04954, EC 4.2.1.59). Catalysed by 3-hydroxyacyl-[acyl-carrier protein] dehydratase / trans-2-decenoyl-[acyl-carrier protein] isomerase: fabA; 3-hydroxyacyl-[acyl-carrier-protein] dehydratase: fabZ.
8) trans-Hex-2-enoyl-[acp] <=> Hexanoyl-[acp]. Hexanoyl-[acp] + NAD+ <=> trans-Hex-2-enoyl-[acp] + NADH + H+ (R04955, EC 1.3.1.9). Catalysed by enoyl-[acyl-carrier protein] reductase I: fabI. Alternatively: Hexanoyl-[acp] + NADP+ <=> trans-Hex-2-enoyl-[acp] + NADPH + H+ (R04956, EC 1.3.1.10). Catalysed by enoyl-[acyl-carrier protein] reductase I: fabI.
9) Hexanoyl-[acp] + Malonyl-[acyl-carrier protein] <=> 3-Oxooctanoyl-[acp]. Hexanoyl-[acp] + Malonyl-[acyl-carrier protein] <=> 3-Oxooctanoyl-[acp] + CO2 + Acyl-carrier protein (R04957, EC 2.3.1.179, 2.3.1.41). Catalysed by 3-oxoacyl-[acyl-carrier-protein] synthase I: fabB; 3-oxoacyl-[acyl-carrier-protein] synthase II: fabF.
10) 3-Oxooctanoyl-[acp] <=> (3R)-3-Hydroxyoctanoyl-[acyl-carrier protein]. (3R)-3-Hydroxyoctanoyl-[acyl-carrier protein] + NADP+ <=> 3-Oxooctanoyl-[acp] + NADPH + H+ (R04536, EC 1.1.1.100). Catalysed by 3-oxoacyl-[acyl-carrier protein] reductase: PSTAB_1898, fabG, speA.
11) (3R)-3-Hydroxyoctanoyl-[acyl-carrier protein] <=> trans-Oct-2-enoyl-[acp]. (3R)-3-Hydroxyoctanoyl-[acyl-carrier protein] <=> trans-Oct-2-enoyl-[acp] + H2O (R04537, EC 4.2.1.59). Catalysed by 3-hydroxyacyl-[acyl-carrier protein] dehydratase / trans-2-decenoyl-[acyl-carrier protein] isomerase: fabA; 3-hydroxyacyl-[acyl-carrier-protein] dehydratase: fabZ.
12) trans-Oct-2-enoyl-[acp] <=> Octanoyl-[acp]. Octanoyl-[acp] + NAD+ <=> trans-Oct-2-enoyl-[acp] + NADH + H+ (R04958, EC 1.3.1.9). Catalysed by enoyl-[acyl-carrier protein] reductase I: fabI. Alternatively: Octanoyl-[acp] + NADP+ <=> trans-Oct-2-enoyl-[acp] + NADPH + H+ (R04959, EC 1.3.1.10). Catalysed by enoyl-[acyl-carrier protein] reductase I: fabI.
13) Octanoyl-[acp] + Malonyl-[acyl-carrier protein] <=> 3-Oxodecanoyl-[acp]. Octanoyl-[acp] + Malonyl-[acyl-carrier protein] <=> 3-Oxodecanoyl-[acp] + CO2 + Acyl-carrier protein (R04960, EC 2.3.1.179, 2.3.1.41). Catalysed by 3-oxoacyl-[acyl-carrier-protein] synthase I: fabB; 3-oxoacyl-[acyl-carrier-protein] synthase II: fabF.
14) 3-Oxodecanoyl-[acp] <=> (3R)-3-Hydroxydecanoyl-[acyl-carrier protein]. (3R)-3-Hydroxydecanoyl-[acyl-carrier protein] + NADP+ <=> 3-Oxodecanoyl-[acp] + NADPH (R04534, EC 1.1.1.100). Catalysed by 3-oxoacyl-[acyl-carrier protein] reductase: PSTAB_1898, fabG, speA.
15) (3R)-3-Hydroxydecanoyl-[acyl-carrier protein] <=> trans-Dec-2-enoyl-[acp]. (3R)-3-Hydroxydecanoyl-[acyl-carrier protein] <=> trans-Dec-2-enoyl-[acp] + H2O (R04535, EC 4.2.1.59). Catalysed by 3-hydroxyacyl-[acyl-carrier protein] dehydratase / trans-2-decenoyl-[acyl-carrier protein] isomerase: fabA; 3-hydroxyacyl-[acyl-carrier-protein] dehydratase: fabZ.
16) trans-Dec-2-enoyl-[acp] <=> Decanoyl-[acp]. Decanoyl-[acp] + NAD+ <=> trans-Dec-2-enoyl-[acp] + NADH + H+ (R04961, EC 1.3.1.9). Catalysed by enoyl-[acyl-carrier protein] reductase I: fabI. Alternatively: Decanoyl-[acp] + NADP+ <=> trans-Dec-2-enoyl-[acp] + NADPH + H+ (R04962, EC 1.3.1.10). Catalysed by enoyl-[acyl-carrier protein] reductase I: fabI.
17) Decanoyl-[acp] + Malonyl-[acyl-carrier protein] <=> 3-Oxododecanoyl-[acp]. Decanoyl-[acp] + Malonyl-[acyl-carrier protein] <=> 3-Oxododecanoyl-[acp] + CO2 + Acyl-carrier protein (R04963, EC 2.3.1.179, 2.3.1.41). Catalysed by 3-oxoacyl-[acyl-carrier-protein] synthase I: fabB; 3-oxoacyl-[acyl-carrier-protein] synthase II: fabF.
18) 3-Oxododecanoyl-[acp] <=> (3R)-3-Hydroxydodecanoyl-[acyl-carrier protein]. (3R)-3-Hydroxydodecanoyl-[acyl-carrier protein] + NADP+ <=> 3-Oxododecanoyl-[acp] + NADPH + H+ (R04964, EC 1.1.1.100). Catalysed by 3-oxoacyl-[acyl-carrier protein] reductase: PSTAB_1898, fabG, speA.
19) (3R)-3-Hydroxydodecanoyl-[acyl-carrier protein] <=> trans-Dodec-2-enoyl-[acp]. (3R)-3-Hydroxydodecanoyl-[acyl-carrier protein] <=> trans-Dodec-2-enoyl-[acp] + H2O (R04965, EC 4.2.1.59). Catalysed by 3-hydroxyacyl-[acyl-carrier protein] dehydratase / trans-2-decenoyl-[acyl-carrier protein] isomerase: fabA; 3-hydroxyacyl-[acyl-carrier-protein] dehydratase: fabZ.
20) trans-Dodec-2-enoyl-[acp] <=> Dodecanoyl-[acyl-carrier protein]. Dodecanoyl-[acyl-carrier protein] + NAD+ <=> trans-Dodec-2-enoyl-[acp] + NADH + H+ (R04724, EC 1.3.1.9). Catalysed by enoyl-[acyl-carrier protein] reductase I: fabI. Alternatively: Dodecanoyl-[acyl-carrier protein] + NADP+ <=> trans-Dodec-2-enoyl-[acp] + NADPH + H+ (R04725, EC 1.3.1.10). Catalysed by enoyl-[acyl-carrier protein] reductase I: fabI.
21) Dodecanoyl-[acyl-carrier protein] + Malonyl-[acyl-carrier protein] <=> 3-Oxotetradecanoyl-[acp]. Dodecanoyl-[acyl-carrier protein] + Malonyl-[acyl-carrier protein] <=> 3-Oxotetradecanoyl-[acp] + CO2 + Acyl-carrier protein (R04726, EC 2.3.1.179, 2.3.1.41). Catalysed by 3-oxoacyl-[acyl-carrier-protein] synthase I: fabB; 3-oxoacyl-[acyl-carrier-protein] synthase II: fabF.
22) 3-Oxotetradecanoyl-[acp] <=> (3R)-3-Hydroxytetradecanoyl-[acyl-carrier protein]. (3R)-3-Hydroxytetradecanoyl-[acyl-carrier protein] + NADP+ <=> 3-Oxotetradecanoyl-[acp] + NADPH + H+ (R04566, EC 1.1.1.100). Catalysed by 3-oxoacyl-[acyl-carrier protein] reductase: PSTAB_1898, fabG, speA.
23) (3R)-3-Hydroxytetradecanoyl-[acyl-carrier protein] <=> trans-Tetradec-2-enoyl-[acp]. (3R)-3-Hydroxytetradecanoyl-[acyl-carrier protein] <=> trans-Tetradec-2-enoyl-[acp] + H2O (R04568, EC 4.2.1.59). Catalysed by 3-hydroxyacyl-[acyl-carrier protein] dehydratase / trans-2-decenoyl-[acyl-carrier protein] isomerase: fabA; 3-hydroxyacyl-[acyl-carrier-protein] dehydratase: fabZ.
24) trans-Tetradec-2-enoyl-[acp] <=> Tetradecanoyl-[acp]. Tetradecanoyl-[acp] + NAD+ <=> trans-Tetradec-2-enoyl-[acp] + NADH + H+ (R04966, EC 1.3.1.9). Catalysed by enoyl-[acyl-carrier protein] reductase I: fabI. Alternatively: Tetradecanoyl-[acp] + NADP+ <=> trans-Tetradec-2-enoyl-[acp] + NADPH + H+ (R04967, EC 1.3.1.10). Catalysed by enoyl-[acyl-carrier protein] reductase I: fabI.
25) Tetradecanoyl-[acp] + Malonyl-[acyl-carrier protein] <=> 3-Oxohexadecanoyl-[acp]. Tetradecanoyl-[acp] + Malonyl-[acyl-carrier protein] <=> 3-Oxohexadecanoyl-[acp] + CO2 + Acyl-carrier protein (R04968, EC 2.3.1.179, 2.3.1.41). Catalysed by 3-oxoacyl-[acyl-carrier-protein] synthase I: fabB; 3-oxoacyl-[acyl-carrier-protein] synthase II: fabF.
26) 3-Oxohexadecanoyl-[acp] <=> (3R)-3-Hydroxypalmitoyl-[acyl-carrier protein]. (3R)-3-Hydroxypalmitoyl-[acyl-carrier protein] + NADP+ <=> 3-Oxohexadecanoyl-[acp] + NADPH + H+ (R04543, EC 1.1.1.100). Catalysed by 3-oxoacyl-[acyl-carrier protein] reductase: PSTAB_1898, fabG, speA.
27) (3R)-3-Hydroxypalmitoyl-[acyl-carrier protein] <=> trans-Hexadec-2-enoyl-[acp]. (3R)-3-Hydroxypalmitoyl-[acyl-carrier protein] <=> trans-Hexadec-2-enoyl-[acp] + H2O (R04544, EC 4.2.1.59). Catalysed by 3-hydroxyacyl-[acyl-carrier protein] dehydratase / trans-2-decenoyl-[acyl-carrier protein] isomerase: fabA; 3-hydroxyacyl-[acyl-carrier-protein] dehydratase: fabZ.
28) trans-Hexadec-2-enoyl-[acp] <=> Hexadecanoyl-[acp]. Hexadecanoyl-[acp] + NAD+ <=> trans-Hexadec-2-enoyl-[acp] + NADH + H+ (R04969, EC 1.3.1.9). Catalysed by enoyl-[acyl-carrier protein] reductase I: fabI. Alternatively: Hexadecanoyl-[acp] + NADP+ <=> trans-Hexadec-2-enoyl-[acp] + NADPH + H+ (R04970, EC 1.3.1.10). Catalysed by enoyl-[acyl-carrier protein] reductase I: fabI.

beta-Oxidation (module M00087, complete in this genome)
1) Palmitoyl-CoA <=> trans-Hexadec-2-enoyl-CoA. Palmitoyl-CoA + FAD <=> trans-Hexadec-2-enoyl-CoA + FADH2 (R01279, EC 1.3.8.7, 1.3.99.-). Catalysed by acyl-CoA dehydrogenase: acd (PSTAB_1604), PSTAB_2082, PSTAB_3524; acyl-CoA dehydrogenase: fadE (PSTAB_1551).
2) trans-Hexadec-2-enoyl-CoA <=> (S)-3-Hydroxyhexadecanoyl-CoA. (S)-3-Hydroxyhexadecanoyl-CoA <=> trans-Hexadec-2-enoyl-CoA + H2O (R04738, EC 4.2.1.17). Catalysed by enoyl-CoA hydratase: PSTAB_1820; 3-hydroxyacyl-CoA dehydrogenase / enoyl-CoA hydratase / 3-hydroxybutyryl-CoA epimerase / enoyl-CoA isomerase: faoA (PSTAB_1620).
3) (S)-3-Hydroxyhexadecanoyl-CoA <=> 3-Oxopalmitoyl-CoA. (S)-3-Hydroxyhexadecanoyl-CoA + NAD+ <=> 3-Oxopalmitoyl-CoA + NADH + H+ (R04737, EC 1.1.1.35). Catalysed by 3-hydroxyacyl-CoA dehydrogenase / enoyl-CoA hydratase / 3-hydroxybutyryl-CoA epimerase / enoyl-CoA isomerase: faoA; 3-hydroxyacyl-CoA dehydrogenase: PSTAB_0151.
4) 3-Oxopalmitoyl-CoA <=> Tetradecanoyl-CoA + Acetyl-CoA. Tetradecanoyl-CoA + Acetyl-CoA <=> CoA + 3-Oxopalmitoyl-CoA (R03991, EC 2.3.1.16). Catalysed by acetyl-CoA acyltransferase: fadA (PSTAB_1621), PSTAB_2403.
5) Tetradecanoyl-CoA <=> trans-Tetradec-2-enoyl-CoA. Tetradecanoyl-CoA + FAD <=> trans-Tetradec-2-enoyl-CoA + FADH2 (R03990, EC 1.3.8.7, 1.3.99.-). Catalysed by acyl-CoA dehydrogenase: acd, PSTAB_2082, PSTAB_3524; acyl-CoA dehydrogenase: fadE.
6) trans-Tetradec-2-enoyl-CoA <=> (S)-3-Hydroxytetradecanoyl-CoA. (S)-3-Hydroxytetradecanoyl-CoA <=> trans-Tetradec-2-enoyl-CoA + H2O (R04740, EC 4.2.1.17). Catalysed by enoyl-CoA hydratase: PSTAB_1820; 3-hydroxyacyl-CoA dehydrogenase / enoyl-CoA hydratase / 3-hydroxybutyryl-CoA epimerase / enoyl-CoA isomerase: faoA.
7) (S)-3-Hydroxytetradecanoyl-CoA <=> 3-Oxotetradecanoyl-CoA. (S)-3-Hydroxytetradecanoyl-CoA + NAD+ <=> 3-Oxotetradecanoyl-CoA + NADH (R04739, EC 1.1.1.35). Catalysed by 3-hydroxyacyl-CoA dehydrogenase / enoyl-CoA hydratase / 3-hydroxybutyryl-CoA epimerase / enoyl-CoA isomerase: faoA; 3-hydroxyacyl-CoA dehydrogenase: PSTAB_0151.
8) 3-Oxotetradecanoyl-CoA <=> Lauroyl-CoA + Acetyl-CoA. Lauroyl-CoA + Acetyl-CoA <=> CoA + 3-Oxotetradecanoyl-CoA (R03858, EC 2.3.1.16). Catalysed by acetyl-CoA acyltransferase: fadA, PSTAB_2403.
9) Lauroyl-CoA <=> 2-trans-Dodecenoyl-CoA. Lauroyl-CoA + FAD <=> 2-trans-Dodecenoyl-CoA + FADH2 (R03857, EC 1.3.8.7, 1.3.99.-). Catalysed by acyl-CoA dehydrogenase: acd, PSTAB_2082, PSTAB_3524; acyl-CoA dehydrogenase: fadE.
10) 2-trans-Dodecenoyl-CoA <=> (S)-3-Hydroxydodecanoyl-CoA. (S)-3-Hydroxydodecanoyl-CoA <=> 2-trans-Dodecenoyl-CoA + H2O (R04170, EC 4.2.1.17). Catalysed by enoyl-CoA hydratase: PSTAB_1820; 3-hydroxyacyl-CoA dehydrogenase / enoyl-CoA hydratase / 3-hydroxybutyryl-CoA epimerase / enoyl-CoA isomerase: faoA.
11) (S)-3-Hydroxydodecanoyl-CoA <=> 3-Oxododecanoyl-CoA. (S)-3-Hydroxydodecanoyl-CoA + NAD+ <=> 3-Oxododecanoyl-CoA + NADH + H+ (R04741, EC 1.1.1.35). Catalysed by 3-hydroxyacyl-CoA dehydrogenase / enoyl-CoA hydratase / 3-hydroxybutyryl-CoA epimerase / enoyl-CoA isomerase: faoA; 3-hydroxyacyl-CoA dehydrogenase: PSTAB_0151.
12) 3-Oxododecanoyl-CoA <=> Decanoyl-CoA + Acetyl-CoA. Decanoyl-CoA + Acetyl-CoA <=> CoA + 3-Oxododecanoyl-CoA (R04742, EC 2.3.1.16). Catalysed by acetyl-CoA acyltransferase: fadA, PSTAB_2403.
13) Decanoyl-CoA <=> trans-Dec-2-enoyl-CoA. Decanoyl-CoA + FAD <=> trans-Dec-2-enoyl-CoA + FADH2 (R04754, EC 1.3.8.7, 1.3.99.-). Catalysed by acyl-CoA dehydrogenase: acd, PSTAB_2082, PSTAB_3524; acyl-CoA dehydrogenase: fadE.
14) trans-Dec-2-enoyl-CoA <=> (S)-Hydroxydecanoyl-CoA. (S)-Hydroxydecanoyl-CoA <=> trans-Dec-2-enoyl-CoA + H2O (R04744, EC 4.2.1.17). Catalysed by enoyl-CoA hydratase: PSTAB_1820; 3-hydroxyacyl-CoA dehydrogenase / enoyl-CoA hydratase / 3-hydroxybutyryl-CoA epimerase / enoyl-CoA isomerase: faoA.
15) (S)-Hydroxydecanoyl-CoA <=> 3-Oxodecanoyl-CoA. (S)-Hydroxydecanoyl-CoA + NAD+ <=> 3-Oxodecanoyl-CoA + NADH + H+ (R04743, EC 1.1.1.35). Catalysed by 3-hydroxyacyl-CoA dehydrogenase: PSTAB_0151.
16) 3-Oxodecanoyl-CoA <=> Octanoyl-CoA + Acetyl-CoA. Octanoyl-CoA + Acetyl-CoA <=> CoA + 3-Oxodecanoyl-CoA (R03778, EC 2.3.1.16). Catalysed by acetyl-CoA acyltransferase: fadA, PSTAB_2403.
17) Octanoyl-CoA <=> trans-Oct-2-enoyl-CoA. Octanoyl-CoA + FAD <=> trans-Oct-2-enoyl-CoA + FADH2 (R03777, EC 1.3.8.7, 1.3.99.-). Catalysed by acyl-CoA dehydrogenase: acd, PSTAB_2082, PSTAB_3524; acyl-CoA dehydrogenase: fadE.
18) trans-Oct-2-enoyl-CoA <=> (S)-3-Hydroxyoctanoyl-CoA. (S)-3-Hydroxyoctanoyl-CoA <=> trans-Oct-2-enoyl-CoA + H2O (R04746, EC 4.2.1.17). Catalysed by enoyl-CoA hydratase: PSTAB_1820; 3-hydroxyacyl-CoA dehydrogenase / enoyl-CoA hydratase / 3-hydroxybutyryl-CoA epimerase / enoyl-CoA isomerase: faoA.
19) (S)-3-Hydroxyoctanoyl-CoA <=> 3-Oxooctanoyl-CoA. (S)-3-Hydroxyoctanoyl-CoA + NAD+ <=> 3-Oxooctanoyl-CoA + NADH + H+ (R04745, EC 1.1.1.35). Catalysed by 3-hydroxyacyl-CoA dehydrogenase / enoyl-CoA hydratase / 3-hydroxybutyryl-CoA epimerase / enoyl-CoA isomerase: faoA; 3-hydroxyacyl-CoA dehydrogenase: PSTAB_0151.
20) 3-Oxooctanoyl-CoA <=> Hexanoyl-CoA + Acetyl-CoA. Hexanoyl-CoA + Acetyl-CoA <=> CoA + 3-Oxooctanoyl-CoA (R04747, EC 2.3.1.16). Catalysed by acetyl-CoA acyltransferase: fadA, PSTAB_2403.
21) Hexanoyl-CoA <=> trans-Hex-2-enoyl-CoA. Hexanoyl-CoA + FAD <=> trans-Hex-2-enoyl-CoA + FADH2 (R04751, EC 1.3.8.1, 1.3.8.7, 1.3.99.-). Catalysed by butyryl-CoA dehydrogenase: PSTAB_1812; acyl-CoA dehydrogenase: acd, PSTAB_2082, PSTAB_3524; acyl-CoA dehydrogenase: fadE.
22) trans-Hex-2-enoyl-CoA <=> (S)-Hydroxyhexanoyl-CoA. (S)-Hydroxyhexanoyl-CoA <=> trans-Hex-2-enoyl-CoA + H2O (R04749, EC 4.2.1.17). Catalysed by enoyl-CoA hydratase: PSTAB_1820; 3-hydroxyacyl-CoA dehydrogenase / enoyl-CoA hydratase / 3-hydroxybutyryl-CoA epimerase / enoyl-CoA isomerase: faoA.
23) (S)-Hydroxyhexanoyl-CoA <=> 3-Oxohexanoyl-CoA. (S)-Hydroxyhexanoyl-CoA + NAD+ <=> 3-Oxohexanoyl-CoA + NADH + H+ (R04748, EC 1.1.1.35). Catalysed by 3-hydroxyacyl-CoA dehydrogenase / enoyl-CoA hydratase / 3-hydroxybutyryl-CoA epimerase / enoyl-CoA isomerase: faoA; 3-hydroxyacyl-CoA dehydrogenase: PSTAB_0151.
24) 3-Oxohexanoyl-CoA <=> Butanoyl-CoA + Acetyl-CoA. Acetyl-CoA + Butanoyl-CoA <=> CoA + 3-Oxohexanoyl-CoA (R01177, EC 2.3.1.16, 2.3.1.9). Catalysed by acetyl-CoA C-acetyltransferase: PSTAB_1811, PSTAB_3259; acetyl-CoA acyltransferase: fadA, PSTAB_2403.
25) Butanoyl-CoA <=> Crotonoyl-CoA. Butanoyl-CoA + FAD <=> FADH2 + Crotonoyl-CoA (R01175, EC 1.3.8.1, 1.3.8.7, 1.3.99.-). Catalysed by butyryl-CoA dehydrogenase: PSTAB_1812; acyl-CoA dehydrogenase: acd, PSTAB_2082, PSTAB_3524; acyl-CoA dehydrogenase: fadE.
26) Crotonoyl-CoA <=> (S)-3-Hydroxybutanoyl-CoA. (S)-3-Hydroxybutanoyl-CoA <=> Crotonoyl-CoA + H2O (R03026, EC 4.2.1.17). Catalysed by enoyl-CoA hydratase: PSTAB_1820; 3-hydroxyacyl-CoA dehydrogenase / enoyl-CoA hydratase / 3-hydroxybutyryl-CoA epimerase / enoyl-CoA isomerase: faoA.
27) (S)-3-Hydroxybutanoyl-CoA <=> Acetoacetyl-CoA. (S)-3-Hydroxybutanoyl-CoA + NAD+ <=> Acetoacetyl-CoA + NADH + H+ (R01975, EC 1.1.1.35). Catalysed by 3-hydroxyacyl-CoA dehydrogenase / enoyl-CoA hydratase / 3-hydroxybutyryl-CoA epimerase / enoyl-CoA isomerase: faoA; 3-hydroxyacyl-CoA dehydrogenase: PSTAB_0151.
28) Acetoacetyl-CoA <=> Acetyl-CoA. 2 Acetyl-CoA <=> CoA + Acetoacetyl-CoA (R00238, EC 2.3.1.16, 2.3.1.9). Catalysed by acetyl-CoA C-acetyltransferase: PSTAB_1811, PSTAB_3259; acetyl-CoA acyltransferase: fadA, PSTAB_2403.

Citrate cycle (TCA cycle, Krebs cycle) (module M00009, complete in this genome)
1) Acetyl-CoA + Oxaloacetate <=> Citrate. Citrate + CoA <=> Acetyl-CoA + H2O + Oxaloacetate (R00351, EC 2.3.3.1, 2.3.3.5). Catalysed by citrate synthase: gltA (PSTAB_1767); 2-methylcitrate synthase: prpC (PSTAB_1935).
2) Citrate <=> Isocitrate. Citrate <=> cis-Aconitate + H2O (R01325, EC 4.2.1.3). Catalysed by aconitate hydratase: acnA (PSTAB_1744); aconitate hydratase 2 / 2-methylisocitrate dehydratase: acnB (PSTAB_1946). Then: Isocitrate <=> cis-Aconitate + H2O (R01900, EC 4.2.1.3). Catalysed by aconitate hydratase: acnA; aconitate hydratase 2 / 2-methylisocitrate dehydratase: acnB. Alternatively: Citrate <=> Isocitrate (R01324, EC 4.2.1.3). Catalysed by aconitate hydratase: acnA; aconitate hydratase 2 / 2-methylisocitrate dehydratase: acnB.
3) Isocitrate <=> 2-Oxoglutarate. Isocitrate + NADP+ <=> Oxalosuccinate + NADPH + H+ (R01899, EC 1.1.1.42). Catalysed by isocitrate dehydrogenase: icdA (PSTAB_2185), icd (PSTAB_2187). Then: Oxalosuccinate <=> 2-Oxoglutarate + CO2 (R00268, EC 1.1.1.42). Catalysed by isocitrate dehydrogenase: icdA, icd. Alternatively: Isocitrate + NADP+ <=> 2-Oxoglutarate + CO2 + NADPH + H+ (R00267, EC 1.1.1.42). Catalysed by isocitrate dehydrogenase: icdA, icd.
4) 2-Oxoglutarate + Enzyme N6-(lipoyl)lysine => [Dihydrolipoyllysine-residue succinyltransferase] S-succinyldihydrolipoyllysine. 2-Oxoglutarate + Thiamin diphosphate <=> 3-Carboxy-1-hydroxypropyl-ThPP + CO2 (R00621, EC 1.2.4.2). Catalysed by 2-oxoglutarate dehydrogenase E1 component: sucA (PSTAB_1772). Then: 3-Carboxy-1-hydroxypropyl-ThPP + Enzyme N6-(lipoyl)lysine <=> [Dihydrolipoyllysine-residue succinyltransferase] S-succinyldihydrolipoyllysine + Thiamin diphosphate (R03316, EC 1.2.4.2). Catalysed by 2-oxoglutarate dehydrogenase E1 component: sucA. Alternatively: 2-Oxoglutarate + Enzyme N6-(lipoyl)lysine <=> [Dihydrolipoyllysine-residue succinyltransferase] S-succinyldihydrolipoyllysine + CO2 (R01700, EC 1.2.4.2). Catalysed by 2-oxoglutarate dehydrogenase E1 component: sucA.
5) [Dihydrolipoyllysine-residue succinyltransferase] S-succinyldihydrolipoyllysine => Succinyl-CoA + Enzyme N6-(dihydrolipoyl)lysine. Succinyl-CoA + Enzyme N6-(dihydrolipoyl)lysine <=> CoA + [Dihydrolipoyllysine-residue succinyltransferase] S-succinyldihydrolipoyllysine (R02570, EC 2.3.1.61). Catalysed by 2-oxoglutarate dehydrogenase E2 component (dihydrolipoamide succinyltransferase): kgdB (PSTAB_1773).
6) Enzyme N6-(dihydrolipoyl)lysine <=> Enzyme N6-(lipoyl)lysine. Enzyme N6-(dihydrolipoyl)lysine + NAD+ <=> Enzyme N6-(lipoyl)lysine + NADH + H+ (R07618, EC 1.8.1.4). Catalysed by dihydrolipoyl dehydrogenase: lpdG (PSTAB_1774).
7) Succinyl-CoA <=> Succinate. ATP + Succinate + CoA <=> ADP + Orthophosphate + Succinyl-CoA (R00405, EC 6.2.1.5). Catalysed by succinyl-CoA synthetase alpha subunit: sucC (PSTAB_1776); succinyl-CoA synthetase beta subunit: sucC (PSTAB_1775). Alternatively: Succinyl-CoA + Acetate <=> Acetyl-CoA + Succinate (R10343, EC 2.8.3.18). Catalysed by succinyl-CoA:acetate CoA-transferase: PSTAB_2819.
8) Succinate <=> Fumarate. Quinone + Succinate <=> Hydroquinone + Fumarate (R02164, EC 1.3.5.1). Catalysed by succinate dehydrogenase flavoprotein subunit: sdhA (PSTAB_1770); succinate dehydrogenase iron-sulfur subunit: sdhB (PSTAB_1771); succinate dehydrogenase cytochrome b subunit: sdhC (PSTAB_1768); succinate dehydrogenase membrane anchor subunit: sdhD (PSTAB_1769).
9) Fumarate <=> (S)-Malate. (S)-Malate <=> Fumarate + H2O (R01082, EC 4.2.1.2). Catalysed by fumarate hydratase, class I: fumA (PSTAB_1051); fumarate hydratase, class II: fumC (PSTAB_1591).
10) (S)-Malate <=> Oxaloacetate. (S)-Malate + Quinone <=> Oxaloacetate + Hydroquinone (R00361, EC 1.1.5.4). Catalysed by malate dehydrogenase (quinone): mqoB (PSTAB_1005).

Tetrahydrofolate biosynthesis, GTP => THF (module M00126, complete in this genome)
1) GTP <=> Formamidopyrimidine nucleoside triphosphate. GTP + H2O <=> Formamidopyrimidine nucleoside triphosphate (R00428, EC 3.5.4.16). Catalysed by GTP cyclohydrolase IA: folE (PSTAB_1871), folE (PSTAB_2213).
2) Formamidopyrimidine nucleoside triphosphate <=> 2,5-Diaminopyrimidine nucleoside triphosphate. Formamidopyrimidine nucleoside triphosphate + H2O <=> 2,5-Diaminopyrimidine nucleoside triphosphate + Formate (R05046, EC 3.5.4.16). Catalysed by GTP cyclohydrolase IA: folE.
3) 2,5-Diaminopyrimidine nucleoside triphosphate <=> 2,5-Diamino-6-(5'-triphosphoryl-3',4'-trihydroxy-2'-oxopentyl)-amino-4-oxopyrimidine (R05048, EC 3.5.4.16). Catalysed by GTP cyclohydrolase IA: folE.
4) 2,5-Diamino-6-(5'-triphosphoryl-3',4'-trihydroxy-2'-oxopentyl)-amino-4-oxopyrimidine <=> 7,8-Dihydroneopterin 3'-triphosphate. 7,8-Dihydroneopterin 3'-triphosphate + H2O <=> 2,5-Diamino-6-(5'-triphosphoryl-3',4'-trihydroxy-2'-oxopentyl)-amino-4-oxopyrimidine (R04639, EC 3.5.4.16). Catalysed by GTP cyclohydrolase IA: folE.
5) 7,8-Dihydroneopterin 3'-triphosphate <=> Dihydroneopterin phosphate. Reaction R04638. No gene is listed for this step.
6) Dihydroneopterin phosphate <=> 7,8-Dihydroneopterin. Reaction R04621. No gene is listed for this step.
- Alternative to steps 5-6: 7,8-Dihydroneopterin 3'-triphosphate <=> 7,8-Dihydroneopterin. 7,8-Dihydroneopterin 3'-triphosphate + 3 H2O <=> 7,8-Dihydroneopterin + 3 Orthophosphate (R04620, EC 3.1.3.1). Catalysed by alkaline phosphatase D: PSTAB_3647.
7) 7,8-Dihydroneopterin <=> 6-(Hydroxymethyl)-7,8-dihydropterin. 7,8-Dihydroneopterin <=> Glycolaldehyde + 6-(Hydroxymethyl)-7,8-dihydropterin (R03504, EC 4.1.2.25). Catalysed by 7,8-dihydroneopterin aldolase/epimerase/oxygenase: folB (PSTAB_0612).
8) 6-(Hydroxymethyl)-7,8-dihydropterin <=> 6-Hydroxymethyl-7,8-dihydropterin diphosphate. ATP + 6-(Hydroxymethyl)-7,8-dihydropterin <=> AMP + 6-Hydroxymethyl-7,8-dihydropterin diphosphate (R03503, EC 2.7.6.3). Catalysed by 2-amino-4-hydroxy-6-hydroxymethyldihydropteridine diphosphokinase: folK (PSTAB_0613), folK (PSTAB_3342).
9) From the product of step 7: 6-(Hydroxymethyl)-7,8-dihydropterin <=> Dihydropteroate. 6-(Hydroxymethyl)-7,8-dihydropterin + 4-Aminobenzoate <=> Dihydropteroate + H2O (R03066, EC 2.5.1.15). Catalysed by dihydropteroate synthase: folP (PSTAB_3363).
10) From the product of step 8: 6-Hydroxymethyl-7,8-dihydropterin diphosphate <=> Dihydropteroate. 6-Hydroxymethyl-7,8-dihydropterin diphosphate + 4-Aminobenzoate <=> Diphosphate + Dihydropteroate (R03067, EC 2.5.1.15). Catalysed by dihydropteroate synthase: folP.
11) Dihydropteroate <=> Dihydrofolate. ATP + Dihydropteroate + L-Glutamate <=> ADP + Orthophosphate + Dihydrofolate (R02237, EC 6.3.2.12, 6.3.2.17). Catalysed by dihydrofolate synthase / folylpolyglutamate synthase: folC (PSTAB_1679).
12) Dihydrofolate <=> Tetrahydrofolate. Tetrahydrofolate + NAD+ <=> Dihydrofolate + NADH + H+ (R00936, EC 1.5.1.3). Catalysed by dihydrofolate reductase: folA (PSTAB_3977); dihydromonapterin reductase / dihydrofolate reductase: PSTAB_1040. Alternatively: Tetrahydrofolate + NADP+ <=> Dihydrofolate + NADPH + H+ (R00939, EC 1.5.1.3). Catalysed by dihydrofolate reductase: folA; dihydromonapterin reductase / dihydrofolate reductase: PSTAB_1040.

De novo purine biosynthesis, PRPP + glutamine => IMP (module M00048, complete in this genome)
1) 5-Phospho-alpha-D-ribose 1-diphosphate + L-Glutamine <=> 5-Phosphoribosylamine. 5-Phosphoribosylamine + Diphosphate + L-Glutamate <=> L-Glutamine + 5-Phospho-alpha-D-ribose 1-diphosphate + H2O (R01072, EC 2.4.2.14). Catalysed by amidophosphoribosyltransferase: purF (PSTAB_1683).
2) 5-Phosphoribosylamine <=> 5'-Phosphoribosylglycinamide. ATP + 5-Phosphoribosylamine + Glycine <=> ADP + Orthophosphate + 5'-Phosphoribosylglycinamide (R04144, EC 6.3.4.13). Catalysed by phosphoribosylamine---glycine ligase: purD (PSTAB_3327).
3) 5'-Phosphoribosylglycinamide <=> 5'-Phosphoribosyl-N-formylglycinamide. 10-Formyltetrahydrofolate + 5'-Phosphoribosylglycinamide <=> Tetrahydrofolate + 5'-Phosphoribosyl-N-formylglycinamide (R04325, EC 2.1.2.2). Catalysed by phosphoribosylglycinamide formyltransferase 1: purN (PSTAB_2855). Alternatively: Formate + ATP + 5'-Phosphoribosylglycinamide <=> ADP + Orthophosphate + 5'-Phosphoribosyl-N-formylglycinamide (R06974, EC 6.3.1.21). Catalysed by phosphoribosylglycinamide formyltransferase 2: purT (PSTAB_1094).
4) 5'-Phosphoribosyl-N-formylglycinamide <=> 2-(Formamido)-N1-(5'-phosphoribosyl)acetamidine. ATP + 5'-Phosphoribosyl-N-formylglycinamide + L-Glutamine + H2O <=> ADP + Orthophosphate + 2-(Formamido)-N1-(5'-phosphoribosyl)acetamidine + L-Glutamate (R04463, EC 6.3.5.3). Catalysed by phosphoribosylformylglycinamidine synthase: purL (PSTAB_1086).
5) 2-(Formamido)-N1-(5'-phosphoribosyl)acetamidine <=> Aminoimidazole ribotide. ATP + 2-(Formamido)-N1-(5'-phosphoribosyl)acetamidine <=> ADP + Orthophosphate + Aminoimidazole ribotide (R04208, EC 6.3.3.1). Catalysed by phosphoribosylformylglycinamidine cyclo-ligase: purM (PSTAB_2854).
6) Aminoimidazole ribotide <=> 5-Carboxyamino-1-(5-phospho-D-ribosyl)imidazole. ATP + Aminoimidazole ribotide + HCO3- <=> ADP + Orthophosphate + 5-Carboxyamino-1-(5-phospho-D-ribosyl)imidazole (R07404, EC 6.3.4.18). Catalysed by 5-(carboxyamino)imidazole ribonucleotide synthase: purK (PSTAB_0266).
7) 5-Carboxyamino-1-(5-phospho-D-ribosyl)imidazole <=> 1-(5-Phospho-D-ribosyl)-5-amino-4-imidazolecarboxylate (R07405, EC 5.4.99.18). Catalysed by 5-(carboxyamino)imidazole ribonucleotide mutase: purE (PSTAB_0265).
8) 1-(5-Phospho-D-ribosyl)-5-amino-4-imidazolecarboxylate <=> 1-(5'-Phosphoribosyl)-5-amino-4-(N-succinocarboxamide)-imidazole. ATP + 1-(5-Phospho-D-ribosyl)-5-amino-4-imidazolecarboxylate + L-Aspartate <=> ADP + Orthophosphate + 1-(5'-Phosphoribosyl)-5-amino-4-(N-succinocarboxamide)-imidazole (R04591, EC 6.3.2.6). Catalysed by phosphoribosylaminoimidazole-succinocarboxamide synthase: purC (PSTAB_2810).
9) 1-(5'-Phosphoribosyl)-5-amino-4-(N-succinocarboxamide)-imidazole <=> 1-(5'-Phosphoribosyl)-5-amino-4-imidazolecarboxamide. 1-(5'-Phosphoribosyl)-5-amino-4-(N-succinocarboxamide)-imidazole <=> Fumarate + 1-(5'-Phosphoribosyl)-5-amino-4-imidazolecarboxamide (R04559, EC 4.3.2.2). Catalysed by adenylosuccinate lyase: purB (PSTAB_2191).
10) 1-(5'-Phosphoribosyl)-5-amino-4-imidazolecarboxamide <=> 1-(5'-Phosphoribosyl)-5-formamido-4-imidazolecarboxamide. 10-Formyltetrahydrofolate + 1-(5'-Phosphoribosyl)-5-amino-4-imidazolecarboxamide <=> Tetrahydrofolate + 1-(5'-Phosphoribosyl)-5-formamido-4-imidazolecarboxamide (R04560, EC 2.1.2.3). Catalysed by phosphoribosylaminoimidazolecarboxamide formyltransferase / IMP cyclohydrolase: purH (PSTAB_3326).
11) 1-(5'-Phosphoribosyl)-5-formamido-4-imidazolecarboxamide <=> IMP. IMP + H2O <=> 1-(5'-Phosphoribosyl)-5-formamido-4-imidazolecarboxamide (R01127, EC 3.5.4.10). Catalysed by phosphoribosylaminoimidazolecarboxamide formyltransferase / IMP cyclohydrolase: purH.

Valine/isoleucine biosynthesis, pyruvate => valine / 2-oxobutanoate => isoleucine (module M00019, complete in this genome)
1) Pyruvate <=> (S)-2-Acetolactate. (S)-2-Acetolactate + CO2 <=> 2 Pyruvate (R00226, EC 2.2.1.6). Catalysed by acetolactate synthase I/II/III large subunit: ilvB (PSTAB_3304); acetolactate synthase I/III small subunit: ilvH (PSTAB_3303).
2) (S)-2-Acetolactate <=> 3-Hydroxy-3-methyl-2-oxobutanoic acid (R05071, EC 1.1.1.86). Catalysed by ketol-acid reductoisomerase: ilvC (PSTAB_3302).
3) 3-Hydroxy-3-methyl-2-oxobutanoic acid => (R)-2,3-Dihydroxy-3-methylbutanoate. (R)-2,3-Dihydroxy-3-methylbutanoate + NADP+ <=> 3-Hydroxy-3-methyl-2-oxobutanoic acid + NADPH + H+ (R04440, EC 1.1.1.86). Catalysed by ketol-acid reductoisomerase: ilvC.
- Alternative to steps 2-3: (S)-2-Acetolactate => (R)-2,3-Dihydroxy-3-methylbutanoate. (R)-2,3-Dihydroxy-3-methylbutanoate + NADP+ <=> (S)-2-Acetolactate + NADPH + H+ (R04439, EC 1.1.1.86). Catalysed by ketol-acid reductoisomerase: ilvC.
4) (R)-2,3-Dihydroxy-3-methylbutanoate <=> 3-Methyl-2-oxobutanoic acid. (R)-2,3-Dihydroxy-3-methylbutanoate <=> 3-Methyl-2-oxobutanoic acid + H2O (R04441, EC 4.2.1.9). Catalysed by dihydroxy-acid dehydratase: ilvD (PSTAB_3972).
5) 3-Methyl-2-oxobutanoic acid <=> L-Valine. L-Valine + 2-Oxoglutarate <=> 3-Methyl-2-oxobutanoic acid + L-Glutamate (R01214, EC 2.6.1.42). Catalysed by branched-chain amino acid aminotransferase: ilvE (PSTAB_3801).
6) New starting compound: 2-Oxobutanoate <=> (S)-2-Aceto-2-hydroxybutanoate. Pyruvate + 2-Oxobutanoate <=> (S)-2-Aceto-2-hydroxybutanoate + CO2 (R08648, EC 2.2.1.6). Catalysed by acetolactate synthase I/II/III large subunit: ilvB; acetolactate synthase I/III small subunit: ilvH.
7) (S)-2-Aceto-2-hydroxybutanoate <=> (R)-3-Hydroxy-3-methyl-2-oxopentanoate (R05069, EC 1.1.1.86). Catalysed by ketol-acid reductoisomerase: ilvC.
8) (R)-3-Hydroxy-3-methyl-2-oxopentanoate => (R)-2,3-Dihydroxy-3-methylpentanoate. (R)-2,3-Dihydroxy-3-methylpentanoate + NADP+ <=> (R)-3-Hydroxy-3-methyl-2-oxopentanoate + NADPH + H+ (R05068, EC 1.1.1.86). Catalysed by ketol-acid reductoisomerase: ilvC.
9) (R)-2,3-Dihydroxy-3-methylpentanoate <=> (S)-3-Methyl-2-oxopentanoic acid. (R)-2,3-Dihydroxy-3-methylpentanoate <=> (S)-3-Methyl-2-oxopentanoic acid + H2O (R05070, EC 4.2.1.9). Catalysed by dihydroxy-acid dehydratase: ilvD.
10) (S)-3-Methyl-2-oxopentanoic acid <=> L-Isoleucine. L-Isoleucine + 2-Oxoglutarate <=> (S)-3-Methyl-2-oxopentanoic acid + L-Glutamate (R02199, EC 2.6.1.42). Catalysed by branched-chain amino acid aminotransferase: ilvE.

Heme biosynthesis, plants and bacteria, glutamate => heme (module M00121, complete in this genome)
1) L-Glutamate <=> L-Glutamyl-tRNA(Glu). tRNA(Glu) + L-Glutamate + ATP <=> L-Glutamyl-tRNA(Glu) + Diphosphate + AMP (R05578, EC 6.1.1.17). Catalysed by glutamyl-tRNA synthetase: gltX (PSTAB_3035).
